Path2Models BMID000000140507: Biosynthesis of siderophore group nonribosomal peptides
Organism: Listeria monocytogenes serotype 4b (strain F2365)
1 reaction and 1 gene.
The model assigns no subsystems; reactions are grouped by the KEGG pathway of their KEGG reaction, so a group may be only a fragment of its pathway. Arrows are two-way because the pipeline did not curate directions.

1. chorismate hydroxymutase, EC 5.4.4.2, 5.4.99.6
   chorismate(2-) ⇌ isochorismate(2-)  (intracellular)
   Genes: LMOf2365_1700
   KEGG R01717